Pathway: Citrate cycle (TCA cycle) - Campylobacter concisus ATCC 33237
KEGG pathway ccoc00020
Organism: Campylobacter concisus ATCC 33237 (Prokaryotes > Bacteria > Campylobacterota > Campylobacter)
Genes are placed on KEGG's reference pathway by orthology. The organism may not use every step.
Class: Metabolism > Carbohydrate metabolism

Citrate cycle, first carbon oxidation, oxaloacetate => 2-oxoglutarate (module M00010, complete in this genome):
1) Oxaloacetate + Acetyl-CoA <=> Citrate. Citrate + CoA <=> Acetyl-CoA + H2O + Oxaloacetate (R00351, EC 2.3.3.1). Catalysed by citrate synthase: gltA (CCON33237_1642).
2) Citrate <=> Isocitrate. Citrate <=> cis-Aconitate + H2O (R01325, EC 4.2.1.3). Catalysed by aconitate hydratase 2 / 2-methylisocitrate dehydratase: acnB (CCON33237_0630). Then: Isocitrate <=> cis-Aconitate + H2O (R01900, EC 4.2.1.3). Catalysed by aconitate hydratase 2 / 2-methylisocitrate dehydratase: acnB. Alternatively: Citrate <=> Isocitrate (R01324, EC 4.2.1.3). Catalysed by aconitate hydratase 2 / 2-methylisocitrate dehydratase: acnB.
3) Isocitrate => 2-Oxoglutarate. Isocitrate + NADP+ <=> Oxalosuccinate + NADPH + H+ (R01899, EC 1.1.1.42). Catalysed by isocitrate dehydrogenase: icd (CCON33237_0995). Then: Oxalosuccinate <=> 2-Oxoglutarate + CO2 (R00268, EC 1.1.1.42). Catalysed by isocitrate dehydrogenase: icd. Alternatively: Isocitrate + NADP+ <=> 2-Oxoglutarate + CO2 + NADPH + H+ (R00267, EC 1.1.1.42). Catalysed by isocitrate dehydrogenase: icd.

Citrate cycle (TCA cycle, Krebs cycle) (module M00009, partly present):
1) Acetyl-CoA + Oxaloacetate <=> Citrate. Reaction R00351 (gltA), as in step 1 of module M00010.
2) Citrate <=> Isocitrate. Reaction R01325 (acnB), as in step 2 of module M00010. Then: Reaction R01900 (acnB), as in step 2 of module M00010. Alternatively: Reaction R01324 (acnB), as in step 2 of module M00010.
3) Isocitrate => 2-Oxoglutarate. Reaction R01899 (icd), as in step 3 of module M00010. Then: Reaction R00268 (icd), as in step 3 of module M00010. Alternatively: Reaction R00267 (icd), as in step 3 of module M00010.
4) 2-Oxoglutarate + Enzyme N6-(lipoyl)lysine => [Dihydrolipoyllysine-residue succinyltransferase] S-succinyldihydrolipoyllysine. Reaction R00621 then R03316 or R01700. No gene is listed for this step.
5) [Dihydrolipoyllysine-residue succinyltransferase] S-succinyldihydrolipoyllysine <=> Succinyl-CoA + Enzyme N6-(dihydrolipoyl)lysine. Reaction R02570. No gene is listed for this step.
6) Enzyme N6-(dihydrolipoyl)lysine <=> Enzyme N6-(lipoyl)lysine. Reaction R07618. No gene is listed for this step.
- Alternative to steps 4-5: 2-Oxoglutarate <=> Succinyl-CoA. 2 Reduced ferredoxin + Succinyl-CoA + CO2 + 2 H+ <=> 2 Oxidized ferredoxin + 2-Oxoglutarate + CoA (R01197, EC 1.2.7.11, 1.2.7.3). Catalysed by 2-oxoglutarate/2-oxoacid ferredoxin oxidoreductase subunit alpha: oorA (CCON33237_0992); 2-oxoglutarate/2-oxoacid ferredoxin oxidoreductase subunit beta: oorB (CCON33237_0991); 2-oxoglutarate ferredoxin oxidoreductase subunit delta: oorD (CCON33237_0993); 2-oxoglutarate ferredoxin oxidoreductase subunit gamma: oorC (CCON33237_0990).
7) Succinyl-CoA <=> Succinate. Reaction R00405 or R00432 or R00727 or R10343. No gene is listed for this step.
8) Succinate <=> Fumarate. Quinone + Succinate <=> Hydroquinone + Fumarate (R02164, EC 1.3.5.1). Catalysed by succinate dehydrogenase flavoprotein subunit: frdA (CCON33237_1361); succinate dehydrogenase iron-sulfur subunit: mfrB (CCON33237_0983); succinate dehydrogenase cytochrome b subunit: mfrE (CCON33237_0982); succinate dehydrogenase iron-sulfur subunit: frdB (CCON33237_1362); succinate dehydrogenase subunit C: frdC (CCON33237_1360).
9) Fumarate <=> (S)-Malate. (S)-Malate <=> Fumarate + H2O (R01082, EC 4.2.1.2). Catalysed by fumarate hydratase subunit alpha: CCON33237_1688; fumarate hydratase subunit beta: CCON33237_1687.
10) (S)-Malate => Oxaloacetate. (S)-Malate + NAD+ <=> Oxaloacetate + NADH + H+ (R00342, EC 1.1.1.37). Catalysed by malate dehydrogenase: mdh (CCON33237_0994). Alternatively: (S)-Malate + Quinone <=> Oxaloacetate + Hydroquinone (R00361, EC 1.1.5.4). Catalysed by malate dehydrogenase (quinone): mqo (CCON33237_1481).

Further reactions:
- Pyruvate <=> Acetyl-CoA. 2 Reduced ferredoxin + Acetyl-CoA + CO2 + 2 H+ <=> 2 Oxidized ferredoxin + Pyruvate + CoA (R01196, EC 1.2.7.1, 1.2.7.11). Catalysed by 2-oxoglutarate/2-oxoacid ferredoxin oxidoreductase subunit alpha: oorA; 2-oxoglutarate/2-oxoacid ferredoxin oxidoreductase subunit beta: oorB; pyruvate-ferredoxin/flavodoxin oxidoreductase: por (CCON33237_1610).
- Oxaloacetate => Phosphoenolpyruvate. ATP + Oxaloacetate <=> ADP + Phosphoenolpyruvate + CO2 (R00341, EC 4.1.1.49). Catalysed by phosphoenolpyruvate carboxykinase (ATP): pckA (CCON33237_0495).
- Pyruvate => Oxaloacetate. ATP + Pyruvate + HCO3- <=> ADP + Orthophosphate + Oxaloacetate (R00344, EC 6.4.1.1). Catalysed by pyruvate carboxylase subunit A: pycA (CCON33237_0148); pyruvate carboxylase subunit B: pycB (CCON33237_0494).

Modules complete in this genome:
- Citrate cycle, first carbon oxidation, oxaloacetate => 2-oxoglutarate (M00010)
- Gluconeogenesis, oxaloacetate => fructose-6P (M00003)
- Pyruvate oxidation, pyruvate => acetyl-CoA (M00307)
